One subsystem of Gut microbiome atlas model msp_1783, a genome-scale metabolic model of Fusobacterium periodonticum (metagenomic species pangenome msp_1783): 61 reactions.
The model file names no subsystems; reactions are grouped by the subsystem or pathway that their identifiers have in BiGG, VMH, KEGG or MetaCyc, so a group may be only a fragment of its pathway.

- H2O + ATP -> ADP + Phosphate + H+ in the cytosol. ATP phosphohydrolase (protein-secreting) (EC 3.6.1.3, 3.6.1.5, 3.6.1.8, 3.6.1.15, 3.6.3.1, 3.6.3.2, 3.6.3.3, 3.6.3.4, 3.6.3.5, 3.6.3.6, 3.6.3.7, 3.6.3.8, 3.6.3.9, 3.6.3.10, 3.6.3.11, 3.6.3.12, 3.6.3.14, 3.6.3.15, 3.6.3.16, 3.6.3.17, 3.6.3.18, 3.6.3.19, 3.6.3.20, 3.6.3.21, 3.6.3.22, 3.6.3.23, 3.6.3.24, 3.6.3.25, 3.6.3.26, 3.6.3.27, 3.6.3.28, 3.6.3.29, 3.6.3.30, 3.6.3.31, 3.6.3.32, 3.6.3.33, 3.6.3.34, 3.6.3.35, 3.6.3.36, 3.6.3.37, 3.6.3.38, 3.6.3.39, 3.6.3.40, 3.6.3.41, 3.6.3.42, 3.6.3.43, 3.6.3.44, 3.6.3.46, 3.6.3.47, 3.6.3.48, 3.6.3.49, 3.6.3.50, 3.6.3.51, 3.6.3.52, 3.6.3.53, 3.6.4.1, 3.6.4.2, 3.6.4.3, 3.6.4.4, 3.6.4.5, 3.6.4.6, 3.6.4.7, 3.6.4.8, 3.6.4.9, 3.6.4.10, 3.6.4.11, 3.6.1.-), no gene assigned.
- ATP -> PPi + cAMP in the cytosol. ATP pyrophosphate-lyase (cyclizing) (EC 4.6.1.1), no gene assigned.
- ATP + AMP <-> 2 ADP in the cytosol. ATP:AMP phosphotransferase (EC 2.7.4.3), no gene assigned.
- H2O + AMP <-> ribose-5-phosphate + Adenine in the cytosol. AMP phosphoribohydrolase (EC 3.2.2.4), no gene assigned.
- PRPP + Adenine -> PPi + AMP in the cytosol. AMP:pyrophosphate phosphoribosyltransferase (EC 2.4.2.7, 2.4.2.8), no gene assigned.
- Phosphate + H+ + Adenosine <-> Adenine + Ribose 1-phosphate in the cytosol. Adenosine:orthophosphate ribosyltransferase (EC 2.4.2.1), no gene assigned.
- Phosphate + H+ + Deoxyadenosine <-> Adenine + deoxyribose-1-phosphate in the cytosol. Deoxyadenosine:orthophosphate ribosyltransferase (EC 2.4.2.1, 2.4.2.4), no gene assigned.
- Phosphate + H+ + Deoxyguanosine <-> Guanine + deoxyribose-1-phosphate in the cytosol. Deoxyguanosine:orthophosphate ribosyltransferase (EC 2.4.2.1, 2.4.2.4), no gene assigned.
- PRPP + Guanine -> PPi + GMP in the cytosol. GMP:pyrophosphate phosphoribosyltransferase (EC 2.4.2.7, 2.4.2.8, 2.4.2.22), no gene assigned.
- ATP + GMP <-> ADP + GDP in the cytosol. ATP:(d)GMP phosphotransferase (EC 2.7.4.8), no gene assigned.
- NADPH + 2 H+ + GMP -> NADP + NH3 + IMP in the cytosol. NADH:guanosine-5'-phosphate oxidoreductase(deaminating) (EC 1.6.6.8, 1.7.1.7), no gene assigned.
- H2O + IMP -> Phosphate + H+ + Inosine in the cytosol. Inosine 5'-monophosphate phosphohydrolase (EC 3.1.3.5, 3.1.3.5), no gene assigned.
- Phosphate + H+ + Inosine <-> HYXN + Ribose 1-phosphate in the cytosol. inosine:orthophosphate ribosyltransferase (EC 2.4.2.1, 2.4.2.15), no gene assigned.
- PRPP + HYXN -> PPi + IMP in the cytosol. IMP:pyrophosphate phosphoribosyltransferase (EC 2.4.2.8), no gene assigned.
- H2O + IMP <-> FAICAR in the cytosol. IMP 1,2-hydrolase (decyclizing) (EC 3.5.4.10), no gene assigned.
- H2O + NAD + IMP <-> NADH + H+ + XMP in the cytosol. IMP:NAD+ oxidoreductase (EC 1.1.1.205), no gene assigned.
- ATP + NH3 + XMP <-> PPi + AMP + H+ + GMP in the cytosol. Xanthosine-5'-phosphate:ammonia ligase (AMP-forming) (EC 6.3.4.1, 6.3.5.2), no gene assigned.
- H2O + GMP -> Phosphate + H+ + Guanosine in the cytosol. Guanosine 5'-monophosphate phosphohydrolase (EC 3.1.3.5, 3.1.3.5), no gene assigned.
- Phosphate + H+ + Guanosine <-> Guanine + Ribose 1-phosphate in the cytosol. guanosine:orthophosphate ribosyltransferase (EC 2.4.2.1, 2.4.2.15), no gene assigned.
- H2O + H+ + Guanine -> NH3 + XAN in the cytosol. Guanine aminohydrolase (EC 3.5.4.3), no gene assigned.
- H2O + NAD + HYXN <-> NADH + H+ + XAN in the cytosol. Xanthine:NAD+ oxidoreductase (EC 1.17.1.4, 1.1.1.204), no gene assigned.
- H2O + NAD + XAN -> NADH + H+ + Urate in the cytosol. xanthine:NAD+ oxidoreductase (EC 1.17.1.4, 1.1.1.204), no gene assigned.
- PRPP + XAN -> PPi + XMP in the cytosol. XMP:pyrophosphate phosphoribosyltransferase (EC 2.4.2.22, 2.4.2.8), no gene assigned.
- H2O + ATP + L-Glutamine + XMP -> PPi + AMP + L-Glutamate + H+ + GMP in the cytosol. Xanthosine-5'-phosphate:L-glutamine amido-ligase (AMP-forming) (EC 6.3.5.2), no gene assigned.
- H2O + XMP -> Phosphate + H+ + Xanthosine in the cytosol. Xanthosine 5'-phosphate phosphohydrolase (EC 3.1.3.5, 3.1.3.5), no gene assigned.
- Phosphate + H+ + Xanthosine <-> XAN + Ribose 1-phosphate in the cytosol. Xanthosine:orthophosphate ribosyltransferase (EC 2.4.2.1), no gene assigned.
- GTP + L-Aspartate + IMP <-> Phosphate + GDP + 2 H+ + Adenylosuccinate in the cytosol. IMP:L-aspartate ligase (GDP-forming) (EC 6.3.4.4), no gene assigned.
- Adenylosuccinate <-> AMP + Fumarate in the cytosol. N6-(1,2-Dicarboxyethyl)AMP AMP-lyase (EC 4.3.2.2), no gene assigned.
- SAICAR <-> Fumarate + AICAR in the cytosol. 1-(5'-Phosphoribosyl)-5-amino-4-(N-succinocarboxamide)-imidazole (EC 4.3.2.2), no gene assigned.
- 10-Formyltetrahydrofolate + AICAR -> Tetrahydrofolate + FAICAR in the cytosol. 10-Formyltetrahydrofolate:5'-phosphoribosyl-5-amino-4- (EC 2.1.2.3), no gene assigned.
- Phosphate + H+ + Deoxyinosine <-> HYXN + deoxyribose-1-phosphate in the cytosol. Deoxyinosine:orthophosphate ribosyltransferase (EC 2.4.2.1, 2.4.2.4), no gene assigned.
- H2O + AMP -> Phosphate + H+ + Adenosine in the cytosol. Adenosine 5'-monophosphate phosphohydrolase (EC 3.1.3.5, 3.1.3.5), no gene assigned.
- H2O + GTP -> PPi + GMP in the cytosol. Guanosine 5'-triphosphate pyrophosphohydrolase (EC 3.6.1.8, 3.6.1.19), no gene assigned.
- ATP + GTP -> AMP + Guanosine 5'-triphosphate,3'-diphosphate in the cytosol. ATP:GTP 3'-pyrophosphotransferase (EC 2.7.6.5), no gene assigned.
- H2O + Guanosine 5'-triphosphate,3'-diphosphate -> Phosphate + H+ + Guanosine 3',5'-bis(diphosphate) in the cytosol. Guanosine 3'-diphosphate 5'-triphosphate 5'-phosphohydrolase (EC 3.6.1.11, 3.6.1.40), no gene assigned.
- H2O + Guanosine 3',5'-bis(diphosphate) -> PPi + GDP in the cytosol. Guanosine-3',5'-bis(diphosphate) 3'-pyrophosphohydrolase (EC 3.1.7.2), no gene assigned.
- GDP + Phosphoenolpyruvate -> Pyruvate + GTP in the cytosol. GTP:pyruvate O2-phosphotransferase (EC 2.7.1.40), no gene assigned.
- GTP -> PPi + cGMP in the cytosol. GTP pyrophosphate-lyase (cyclizing) (EC 4.6.1.1, 4.6.1.2), no gene assigned.
- ATP + Sulfate + H+ -> PPi + APS in the cytosol. ATP:sulfate adenylyltransferase (EC 2.7.7.4), no gene assigned.
- H2O + ITP -> PPi + IMP in the cytosol. Inosine 5'-triphosphate pyrophosphohydrolase (EC 3.6.1.8, 3.6.1.19), no gene assigned.
- H2O + ADPribose -> AMP + ribose-5-phosphate in the cytosol. ADPribose ribophosphohydrolase (EC 3.6.1.13), no gene assigned.
- H2O + L-Glutamine + PRPP -> PPi + L-Glutamate + 5-Phosphoribosylamine in the cytosol. 5-Phosphoribosylamine:pyrophosphate phosphoribosyltransferase (EC 2.4.2.14), no gene assigned.
- ATP + Glycine + 5-Phosphoribosylamine -> ADP + Phosphate + H+ + GAR in the cytosol. 5-Phospho-D-ribosylamine:glycine ligase (ADP-forming) (EC 6.3.4.13), no gene assigned.
- H2O + XTP -> PPi + XMP in the cytosol. XTP pyrophosphohydrolase (EC 3.6.1.19), no gene assigned.
- H2O + dITP -> PPi + dIMP in the cytosol. 2'-Deoxyinosine-5'-triphosphate pyrophosphohydrolase (EC 3.6.1.19), no gene assigned.
- H2O + 2',3'-Cyclic AMP -> 3'-AMP in the cytosol. 2',3'-Cyclic AMP 3'-nucleotidohydrolase (EC 3.1.4.16), no gene assigned.
- H2O + 3'-AMP -> Phosphate + H+ + Adenosine in the cytosol. 3'-Adenosine monophosphate phosphohydrolase (EC 3.1.3.6), no gene assigned.
- PRPP + 5-Amino-4-imidazolecarboxyamide -> PPi + AICAR in the cytosol. 1-(5'-Phosphoribosyl)-5-amino-4-imidazolecarboxamide:pyrophosphate (EC 2.4.2.7), no gene assigned.
- H2O + ATP + L-Glutamine + N-Formyl-GAR -> ADP + Phosphate + L-Glutamate + H+ + 5'-Phosphoribosylformylglycinamidine in the cytosol. 5'-Phosphoribosylformylglycinamide:L-glutamine amido-ligase (EC 6.3.5.3), no gene assigned.
- ATP + 5'-Phosphoribosylformylglycinamidine <-> ADP + Phosphate + H+ + AIR in the cytosol. 2-(Formamido)-N1-(5-phosphoribosyl)acetamidine cyclo-ligase (EC 6.3.3.1), no gene assigned.
- ATP + L-Aspartate + 5'-Phosphoribosyl-4-carboxy-5-aminoimidazole -> ADP + Phosphate + 2 H+ + SAICAR in the cytosol. 1-(5-Phosphoribosyl)-5-amino-4-carboxyimidazole:L-aspartate ligase (EC 6.3.2.6), no gene assigned.
- H2O + 2',3'-Cyclic GMP -> Gp in the cytosol. 2',3'-Cyclic GMP 3'-nucleotidohydrolase (EC 3.1.4.16), no gene assigned.
- H2O + Gp -> Phosphate + H+ + Guanosine in the cytosol. Guanosine 3'-phosphate phosphohydrolase (EC 3.1.3.6), no gene assigned.
- 5'-Phosphoribosyl-4-carboxy-5-aminoimidazole -> H+ + 5-phosphoribosyl-5-carboxyaminoimidazole in the cytosol. 5-carboxyamino-1-(5-phospho-D-ribosyl)imidazole carboxymutase (EC 5.4.99.18), no gene assigned.
- GDP + trdrd -> H2O + dGDP + trdox in the cytosol. Ribonucleotide reductase: GDP (EC 1.17.4.1), no gene assigned.
- Phosphoenolpyruvate + dGDP -> Pyruvate + dGTP in the cytosol. dATP:pyruvate O2-phosphotransferase (EC 2.7.1.40), no gene assigned.
- H2O + dGTP -> PPi + dGMP in the cytosol. 2'-Deoxyguanosine 5'-triphosphate pyrophosphohydrolase (EC 3.6.1.19), no gene assigned.
- H2O + dGMP -> Phosphate + H+ + Deoxyguanosine in the cytosol. 2'-Deoxyguanosine 5'-monophosphate phosphohydrolase (EC 3.1.3.5, 3.1.3.5), no gene assigned.
- H+ + Deoxyguanosine + Triphosphate -> H2O + dGTP in the cytosol. dGTP triphosphohydrolase (EC 3.1.5.1), no gene assigned.
- ATP + dGMP <-> ADP + dGDP in the cytosol. ATP:(d)GMP phosphotransferase (EC 2.7.4.12, 2.7.4.8), no gene assigned.
- GTP + trdrd -> H2O + dGTP + trdox in the cytosol. Ribonucleotide reductase: GTP (EC 1.17.4.2), no gene assigned.

Subsystem: Purine metabolism